One subsystem of filtered-Reactions.tbl (DriesClose/Validation-PaRMMoSaHN), a genome-scale metabolic model of an organism or community that the file does not name: 8 reactions and 2 genes.

reaction | equation | compartment | EC | gene rule | PMID
3alpha-Hydroxy-5beta-cholanate:NAD+ oxidoreductase | NAD + Lithocholate <-> H+ + NADH + 3-Oxo-5beta-cholanate | cytosol | 1.1.1.52 | MAHDIM_05655 | -
3beta-hydroxycholanate 3-dehydrogenase (NAD+) forming isoLCA | NAD + Isolithocholate <-> H+ + NADH + 3-Oxo-5beta-cholanate | cytosol | 1.1.1.357 | MAHDIM_04720 | -
3,7,12-trioxo-5beta-cholanate dehydrogenase | NAD + Cholate <-> H+ + NADH + (5beta,7alpha,12alpha)-7,12-dihydroxy-3-oxocholan-24-oate | cytosol | 1.1.1.52 | MAHDIM_05655 | -
3beta-hydroxysteroid dehydrogenase | H+ + NADH + (5beta,7alpha,12alpha)-7,12-dihydroxy-3-oxocholan-24-oate <-> NAD + (3beta,5beta,7alpha,12alpha)-3,7,12-trihydroxycholan-24-oate | cytosol | 1.1.1.391 | MAHDIM_04720 | -
3beta-hydroxycholanate 3-dehydrogenase (NAD+) forming isoDCA | NAD + 3beta,12alpha-dihydroxy-5beta-cholan-24-oate <-> H+ + NADH + (5beta,12alpha)-12-hydroxy-3-oxocholan-24-oate | cytosol | 1.1.1.357 | MAHDIM_04720 | -
3alpha-hydroxycholanate dehydrogenase (NAD+) utilizing DCA | NAD + Deoxycholate <-> H+ + NADH + (5beta,12alpha)-12-hydroxy-3-oxocholan-24-oate | cytosol | - | MAHDIM_05655 | -
3-alpha hydroxysteroid dehydrogenase, NAD+ dependent | NAD [cytosol] + Cholate [extracellular space] <-> H+ [cytosol] + NADH [cytosol] + (5beta,7alpha,12alpha)-7,12-dihydroxy-3-oxocholan-24-oate [extracellular space] | several | 1.1.1.52 | MAHDIM_05655 | -
3-beta hydroxysteroid dehydrogenase, NAD+ dependent | H+ [cytosol] + NADH [cytosol] + (5beta,7alpha,12alpha)-7,12-dihydroxy-3-oxocholan-24-oate [extracellular space] <-> NAD [cytosol] + (3beta,5beta,7alpha,12alpha)-3,7,12-trihydroxycholan-24-oate [extracellular space] | several | 1.1.1.391 | MAHDIM_04720 | -

Genes: MAHDIM_05655, MAHDIM_04720

Subsystem: iso-bile acids biosynthesis I